One subsystem of L_helveticus_CNRZ32 (BioSystemsUM/lab_models), a genome-scale metabolic model of an organism or community that the file does not name: 4 reactions and 3 genes.
The model file names no subsystems; reactions are grouped by the subsystem or pathway that their identifiers have in BiGG, VMH, KEGG or MetaCyc, so a group may be only a fragment of its pathway.

- ATP + Beta-D-fructose => ADP + Beta-D-Fructose 6-phosphate + H+ in the cytoplasm. ATP:D-fructose 6-phosphotransferase (EC 2.7.1.1, 2.7.1.4), encoded by LHE_RS11505.
- Maltose + Phosphate => Beta D Glucose 1 phosphate + Alpha D-glucose in the cytoplasm. Maltose phosphorylase (EC 2.4.1.8), encoded by LHE_RS12725.
- H2O + Maltose => 2 Alpha D-glucose in the cytoplasm. Alpha glucosidase (EC 3.2.1.20), encoded by LHE_RS12715.
- Maltose + Phosphate => Beta D Glucose 1 phosphate + Beta-D-Glucose in the cytoplasm. Maltose + Orthophosphate => beta-D-Glucose + beta-D-Glucose 1-phosphate, encoded by LHE_RS12725. KEGG R01555.

Subsystem: Starch and sucrose metabolism